Pentose phosphate pathway in Aeromonas caviae Ae398
Subsystem of AGORA 1.03 Aeromonas caviae Ae398, a genome-scale metabolic model of Aeromonas caviae Ae398. It holds 19 reactions and 17 genes.

1. Deoxyribokinase (DRBK), EC 2.7.1.15
   ATP + 2-deoxy-D-ribose -> 2-deoxy-D-ribose 5-phosphate(2-) + ADP + H+  (cytosol)
   Genes: g.3542.peg.1724

2. 2-Deoxy-D-ribose-5-phosphate acetaldehyde-lyase (DRPAr)
   2-deoxy-D-ribose 5-phosphate(2-) <-> acetaldehyde + Glyceraldehyde 3-phosphate  (cytosol)
   Genes: g.3542.peg.3301

3. 2-dehydro-3-deoxy-D-gluconate-6-phosphate (EDA_R)
   2-Dehydro-3-deoxy-D-gluconate 6-phosphate <-> Glyceraldehyde 3-phosphate + pyruvate  (cytosol)
   Genes: 878320.4.peg.1776 or 878320.4.peg.295

4. Transaldolase (TALA), EC 2.2.1.2
   Glyceraldehyde 3-phosphate + Sedoheptulose 7-phosphate <-> D-Erythrose 4-phosphate + D-Fructose 6-phosphate  (cytosol)
   Genes: 878320.4.peg.1664

5. Sedoheptulose 1,7-bisphosphate D-glyceraldehyde-3-phosphate-lyase (FBA3), EC 4.1.2, 4.1.2.13
   Sedoheptulose 1,7-bisphosphate <-> Dihydroxyacetone phosphate + D-Erythrose 4-phosphate  (cytosol)
   Genes: g.3542.peg.2981

6. Transketolase (TKT2), EC 2.2.1.1
   D-Erythrose 4-phosphate + D-xylulose 5-phosphate(2-) <-> D-Fructose 6-phosphate + Glyceraldehyde 3-phosphate  (cytosol)
   Genes: 878320.4.peg.1677

7. Transketolase (TKT1), EC 2.2.1.1
   alpha-D-Ribose 5-phosphate + D-xylulose 5-phosphate(2-) <-> Glyceraldehyde 3-phosphate + Sedoheptulose 7-phosphate  (cytosol)
   Genes: 878320.4.peg.1677

8. ATPSedoheptulose 7-phosphate 1-phosphotransferase (PFK_3), EC 2.7.1, 2.7.1.11
   ATP + Sedoheptulose 7-phosphate -> ADP + H+ + Sedoheptulose 1,7-bisphosphate  (cytosol)
   Genes: g.3542.peg.1669

9. 2-Deoxy-D-Ribose 1-Phosphate 1, 5-Phosphomutase Ec:5.4.2.7 (r0570)
   2-Deoxy-D-ribose 1-phosphate <-> 2-deoxy-D-ribose 5-phosphate(2-)  (cytosol)
   Genes: g.3542.peg.3531

10. gluconokinase (GNK), EC 2.7.1.12
   ATP + D-gluconate -> 6-Phospho-D-gluconate + ADP + H+  (cytosol)
   Genes: g.3542.peg.2822 or g.3542.peg.2822

11. 6-phosphogluconate dehydratase (EDD), EC 4.2.1.12
   6-Phospho-D-gluconate -> 2-Dehydro-3-deoxy-D-gluconate 6-phosphate + H2O  (cytosol)
   Genes: 878320.4.peg.294

12. 6-Phosphogluconolactonase (PGL), EC 3.1.1.31
   6-phospho-D-glucono-1,5-lactone + H2O -> 6-Phospho-D-gluconate + H+  (cytosol)
   Genes: 878320.4.peg.1418

13. Phosphopentomutase (PPM), EC 5.4.2, 5.4.2.2, 5.4.2.7
   alpha-D-Ribose 1-phosphate <-> alpha-D-Ribose 5-phosphate  (cytosol)
   Genes: g.3542.peg.3531

14. Phosphoribosylpyrophosphate Synthetase (PRPPS), EC 2.7.6.1
   ATP + alpha-D-Ribose 5-phosphate <-> AMP + H+ + 5-Phospho-alpha-D-ribose 1-diphosphate  (cytosol)
   Genes: g.3542.peg.117

15. Ribose-5-Phosphate Isomerase (RPI), EC 5.3.1.6
   alpha-D-Ribose 5-phosphate <-> D-ribulose 5-phosphate(2-)  (cytosol)
   Genes: 878320.4.peg.3033

16. Ribulose 5-Phosphate 3-Epimerase (RPE), EC 5.1.3.1
   D-ribulose 5-phosphate(2-) <-> D-xylulose 5-phosphate(2-)  (cytosol)
   Genes: g.3542.peg.43 or g.3542.peg.2588

17. Ribokinase (RBK), EC 2.7.1.15
   ATP + D-ribose -> ADP + H+ + alpha-D-Ribose 5-phosphate  (cytosol)
   Genes: g.3542.peg.1724

18. D-Ribulokinase (RBK_D)
   ATP + D-ribulose -> ADP + H+ + D-ribulose 5-phosphate(2-)  (cytosol)
   Genes: g.3542.peg.1560

19. L-ribulokinase (L-ribulose) (RBK_L1), EC 2.7.1.16
   ATP + L-Ribulose -> ADP + H+ + L-Ribulose 5-phosphate  (cytosol)
   Genes: g.3542.peg.1560